Butanoate metabolism in Limosilactobacillus reuteri
Subsystem of Lactobacillus reuteri strain 103o (Tjmoutinho/Lactobacillus), a genome-scale metabolic model of Limosilactobacillus reuteri. It holds 3 reactions and 2 genes.
The model file names no subsystems; reactions are grouped by the subsystem or pathway that their identifiers have in BiGG, VMH, KEGG or MetaCyc, so a group may be only a fragment of its pathway.

1. (R,R)-Butane-2,3-diol:NAD+ oxidoreductase (rxn02112_c), EC 1.1.1.4
   NAD + BDOH <=> NADH + H+ + ACTN  (cytosol)
   Genes: 1598_._346_._peg_._454

2. (R)-Acetoin racemase (rxn02115_c), EC 5.1.2.4
   ACTN <=> (S)-Acetoin  (cytosol)
   Genes: 1598_._346_._peg_._1835

3. Acetoin:NAD+ oxidoreductase (rxn01685_c), EC 1.1.1.-, 1.1.1.304, 1.1.1.5
   NAD + ACTN <=> NADH + H+ + DTYL  (cytosol)
   Genes: 1598_._346_._peg_._454